# Degradation of aromatic compounds - Shouchella lehensis
KEGG pathway ble01220
Organism: Shouchella lehensis (Prokaryotes > Bacteria > Bacilli > Shouchella)
Genes are placed on KEGG's reference pathway by orthology. The organism may not use every step.
Class: Pathway map

## Reactions
Catechol => 2-Hydroxymuconate semialdehyde. Catechol + Oxygen <=> 2-Hydroxymuconate semialdehyde (R00816, EC 1.13.11.2). Catalysed by catechol 2,3-dioxygenase: BleG1_3255.
2-Hydroxymuconate <=> gamma-Oxalocrotonate (R03966, EC 5.3.2.6). Catalysed by 4-oxalocrotonate tautomerase: BleG1_3481, BleG1_3765.
4-Methylcatechol => 2-Hydroxy-5-methyl-cis,cis-muconic semialdehyde. 4-Methylcatechol + Oxygen <=> 2-Hydroxy-5-methyl-cis,cis-muconic semialdehyde (R05295, EC 1.13.11.2). Catalysed by catechol 2,3-dioxygenase: BleG1_3255.
2-Hydroxy-5-methyl-cis,cis-muconate <=> 2-Oxo-5-methyl-cis-muconate (R05389, EC 5.3.2.6). Catalysed by 4-oxalocrotonate tautomerase: BleG1_3481, BleG1_3765.
2-Oxo-2,3-dihydrofuran-5-acetate => 3-Oxoadipate. 2-Oxo-2,3-dihydrofuran-5-acetate + H2O <=> 3-Oxoadipate (R02991, EC 3.1.1.24). Catalysed by 3-oxoadipate enol-lactonase: BleG1_0520.
2,3-Dihydroxytoluene => 2-Hydroxy-6-keto-2,4-heptadienoate. 2,3-Dihydroxytoluene + Oxygen <=> 2-Hydroxy-6-keto-2,4-heptadienoate (R04089, EC 1.13.11.2). Catalysed by catechol 2,3-dioxygenase: BleG1_3255.
Phenol => 4-Hydroxybenzoate. 4-Hydroxybenzoate <=> Phenol + CO2 (R01238, EC 4.1.1.61). Catalysed by flavin prenyltransferase: BleG1_2993.
4-Hydroxyphenylacetate => 3,4-Dihydroxyphenylacetate. 4-Hydroxyphenylacetate + Oxygen + NADH + H+ <=> 3,4-Dihydroxyphenylacetate + NAD+ + H2O (R02698, EC 1.14.14.9). Catalysed by 4-hydroxyphenylacetate 3-monooxygenase: BleG1_3140.
3-Vinylcatechol => 2-Hydroxy-6-oxoocta-2,4,7-trienoate. 3-Vinylcatechol + Oxygen <=> 2-Hydroxy-6-oxoocta-2,4,7-trienoate (R05404, EC 1.13.11.2). Catalysed by catechol 2,3-dioxygenase: BleG1_3255.
1-Hydroxymethylnaphthalene => 1-Naphthaldehyde. 1-Hydroxymethylnaphthalene + NAD+ <=> 1-Naphthaldehyde + NADH + H+ (R06917, EC 1.1.1.1). Catalysed by S-(hydroxymethyl)glutathione dehydrogenase / alcohol dehydrogenase: BleG1_0250.
(2-Naphthyl)methanol => 2-Naphthaldehyde. (2-Naphthyl)methanol + NAD+ <=> 2-Naphthaldehyde + NADH + H+ (R06927, EC 1.1.1.1). Catalysed by S-(hydroxymethyl)glutathione dehydrogenase / alcohol dehydrogenase: BleG1_0250.
